One subsystem of AGORA2 Bacteroides vulgatus ERR2230128, a genome-scale metabolic model of Bacteroides vulgatus ERR2230128, version 2.01: 6 reactions and 12 genes.

1. Acetoacetyl Coenzyme A:Acetate Coa-Transferase, EC 6.2.1.16
   Acetoacetate + ATP + CoA => Acetoacetyl-CoA + AMP + Diphosphate  (cytosol)
   Genes: (ERR2230128.contigs.RAST.CDS.1286 or ERR2230128.contigs.RAST.CDS.2804 or ERR2230128.contigs.RAST.CDS.4360 or ERR2230128.contigs.RAST.CDS.477 or ERR2230128.contigs.RAST.CDS.3373 or ERR2230128.contigs.RAST.CDS.14) and unknown gene

2. Methylmalonyl-CoA mutase, EC 5.4.99.2
   Succinyl-CoA <=> (R)-methylmalonyl-CoA(5-)  (cytosol)
   Genes: ERR2230128.contigs.RAST.CDS.985

3. methylmalonyl-CoA epimerase, EC 5.1.99.1
   (R)-methylmalonyl-CoA(5-) <=> (S)-methylmalonyl-CoA(5-)  (cytosol)
   Genes: ERR2230128.contigs.RAST.CDS.3179

4. 2-Oxobutanoate formate lyase, EC 2.3.1.54
   2-Oxobutanoate + CoA => Formate + Propanoyl-CoA  (cytosol)
   Genes: ERR2230128.contigs.RAST.CDS.2214 or ERR2230128.contigs.RAST.CDS.611

5. Phosphate acetyltransferase, EC 2.3.1.8
   phosphate + Propanoyl-CoA => CoA + Propanoyl phosphate  (cytosol)
   Genes: ERR2230128.contigs.RAST.CDS.2387

6. Propionate kinase, EC 2.7.2.1
   ADP + Propanoyl phosphate <=> ATP + Propionate  (cytosol)
   Genes: ERR2230128.contigs.RAST.CDS.2386

Genes: ERR2230128.contigs.RAST.CDS.1286, ERR2230128.contigs.RAST.CDS.2804, ERR2230128.contigs.RAST.CDS.4360, ERR2230128.contigs.RAST.CDS.477, ERR2230128.contigs.RAST.CDS.3373, ERR2230128.contigs.RAST.CDS.14, ERR2230128.contigs.RAST.CDS.3179, ERR2230128.contigs.RAST.CDS.985, ERR2230128.contigs.RAST.CDS.2214, ERR2230128.contigs.RAST.CDS.611, ERR2230128.contigs.RAST.CDS.2386, ERR2230128.contigs.RAST.CDS.2387

Subsystem: Propanoate metabolism